One subsystem of Path2Models BMID000000142255, a genome-scale metabolic model of Helicobacter pylori (strain Cuz20): 18 reactions and 15 genes.
The model assigns no subsystems; reactions are grouped by the KEGG pathway of their KEGG reaction, so a group may be only a fragment of its pathway. Arrows are two-way because the pipeline did not curate directions.

- H(+) + oxalatosuccinate(3-) <=> CO(2) + 2-oxoglutarate in the intracellular. oxalosuccinate carboxy-lyase (2-oxoglutarate-forming) (EC 1.1.1.41, 1.1.1.42, 4.1.1.-), encoded by HPCU_00120. KEGG R00268.
- 2 H(+) + CO(2) + 2 reduced ferredoxin + succinyl-CoA(5-) <=> CoA + 2 oxidized ferredoxin + 2-oxoglutarate in the intracellular. 2-oxoglutarate:ferredoxin oxidoreductase (decarboxylating) (EC 1.2.7.3), encoded by HPCU_03215 or HPCU_03220 or HPCU_03225 or HPCU_03230. KEGG R01197.
- NAD(+) + isocitrate(3-) <=> NADH(2-) + CO(2) + 2-oxoglutarate in the intracellular. Isocitrate:NAD+ oxidoreductase (decarboxylating) (EC 1.1.1.286, 1.1.1.41), encoded by HPCU_00120. KEGG R00709.
- 2 H(+) + 2-oxoglutarate + Thiamine diphosphate <=> CO(2) + 3-Carboxy-1-hydroxypropyl-ThPP in the intracellular. R00621 (EC 1.2.4.2), encoded by HPCU_03215 or HPCU_03220 or HPCU_03225 or HPCU_03230. KEGG R00621.
- [Dihydrolipoyllysine-residue succinyltransferase] S-succinyldihydrolipoyllysine + Thiamine diphosphate <=> 3-Carboxy-1-hydroxypropyl-ThPP + Enzyme N6-(lipoyl)lysine in the intracellular. R03316 (EC 1.2.4.2), encoded by HPCU_03215 or HPCU_03220 or HPCU_03225 or HPCU_03230. KEGG R03316.
- H(+) + NADH(2-) + Enzyme N6-(lipoyl)lysine <=> dihydrolipoylprotein + NAD(+) in the intracellular. enzyme N6-(dihydrolipoyl)lysine:NAD+ oxidoreductase (EC 1.8.1.4), encoded by HPCU_03215 or HPCU_03220 or HPCU_03225 or HPCU_03230 or HPCU_05615 or HPCU_05620 or HPCU_05625 or HPCU_05630. KEGG R07618.
- dihydrolipoylprotein + succinyl-CoA(5-) <=> CoA + [Dihydrolipoyllysine-residue succinyltransferase] S-succinyldihydrolipoyllysine in the intracellular. succinyl-CoA:enzyme N6-(dihydrolipoyl)lysine S-succinyltransferase (EC 2.3.1.61), encoded by HPCU_03215 or HPCU_03220 or HPCU_03225 or HPCU_03230. KEGG R02570.
- dihydrolipoylprotein + acetyl-CoA(4-) <=> CoA + [Dihydrolipoyllysine-residue acetyltransferase] S-acetyldihydrolipoyllysine in the intracellular. acetyl-CoA:enzyme N6-(dihydrolipoyl)lysine S-acetyltransferase (EC 2.3.1.12), encoded by HPCU_05615 or HPCU_05620 or HPCU_05625 or HPCU_05630. KEGG R02569.
- H(+) + [Dihydrolipoyllysine-residue acetyltransferase] S-acetyldihydrolipoyllysine + Thiamine diphosphate <=> 2-Hydroxyethyl-ThPP + Enzyme N6-(lipoyl)lysine in the intracellular. R03270 (EC 1.2.4.1), encoded by HPCU_05615 or HPCU_05620 or HPCU_05625 or HPCU_05630. KEGG R03270.
- H(+) + H(+) + pyruvate + Thiamine diphosphate <=> CO(2) + 2-Hydroxyethyl-ThPP in the intracellular. pyruvate:thiamin diphosphate acetaldehydetransferase (decarboxylating) (EC 1.2.4.1, 2.2.1.6, 4.1.1.1), encoded by HPCU_05615 or HPCU_05620 or HPCU_05625 or HPCU_05630. KEGG R00014.
- H(+) + CO(2) + reduced ferredoxin + acetyl-CoA(4-) <=> CoA + oxidized ferredoxin + pyruvate in the intracellular. pyruvate:ferredoxin 2-oxidoreductase (CoA-acetylating) (EC 1.2.7.-, 1.2.7.1), encoded by HPCU_05615 or HPCU_05620 or HPCU_05625 or HPCU_05630. KEGG R01196.
- H(+) + oxalatosuccinate(3-) + NADPH <=> NADP(+) + isocitrate(3-) in the intracellular. Isocitrate:NADP+ oxidoreductase (EC 1.1.1.42), encoded by HPCU_00120. KEGG R01899.
- H2O + cis-aconitate(3-) <=> isocitrate(3-) in the intracellular. isocitrate hydro-lyase (cis-aconitate-forming) (EC 4.2.1.3), encoded by HPCU_04140. KEGG R01900.
- H2O + cis-aconitate(3-) <=> citrate in the intracellular. citrate hydro-lyase (cis-aconitate-forming) (EC 4.2.1.3, 4.2.1.4), encoded by HPCU_04140. KEGG R01325.
- H2O + acetyl-CoA(4-) + oxaloacetate <=> H(+) + CoA + citrate in the intracellular. acetyl-CoA:oxaloacetate C-acetyltransferase (thioester-hydrolysing) (EC 2.3.3.1, 2.3.3.3, 4.1.3.7), encoded by HPCU_00115. KEGG R00351.
- CoA + citrate + ATP <=> acetyl-CoA(4-) + oxaloacetate + ADP + phosphate in the intracellular. acetyl-CoA:oxaloacetate C-acetyltransferase [(pro-S)-carboxymethyl-forming, ADP-phosphorylating] (EC 2.3.3.8, 4.1.3.6), encoded by HPCU_00115. KEGG R00352.
- succinate(2-) + Ubiquinone <=> Ubiquinol + fumarate(2-) in the intracellular. Succinate:ubiquinone oxidoreductase (EC 1.3.5.1), encoded by HPCU_00925 or HPCU_00930 or HPCU_00935. KEGG R02164.
- H2O + fumarate(2-) <=> (S)-malate in the intracellular. (S)-malate hydro-lyase (fumarate-forming) (EC 4.2.1.2), encoded by HPCU_06770. KEGG R01082.

Subsystem: Citrate cycle (TCA cycle)